SRR22360836_bin.7 (ParkinsonLab/Chicken_microbiome): 4-nitrotoluene degradation I
Organism: an organism or community that the file does not name
5 reactions and 3 genes.

1. Benzaldehyde:NAD+ oxidoreductase (rxn01032_c0), EC 1.2.1.29
   H2O + NAD + Benzaldehyde <-> 2 H+ + NADH + Benzoate  (cytosol)
   Genes: k141_30566_2857_1433
   KEGG R01419, R01486; MetaNetX MNXR96365

2. Gentisate aldehyde:NAD+ oxidoreductase (rxn01918_c0), EC 1.2.1.29
   H2O + NAD + Gentisate aldehyde <-> 2 H+ + NADH + Gentisate  (cytosol)
   Genes: k141_30566_2893_1448
   KEGG R02655; MetaNetX MNXR105348

3. 4-Hydroxyphenylacetaldehyde:NAD+ oxidoreductase (rxn01943_c0), EC 1.2.1.29
   H2O + NAD + 4-Hydroxyphenylacetaldehyde <-> 2 H+ + NADH + 4-Hydroxyphenylacetate  (cytosol)
   Genes: k141_30566_2932_1442
   MetaNetX MNXR95004

4. 3,4-Dihydroxyphenylacetaldehyde:NAD+ oxidoreductase (rxn02364_c0), EC 1.2.1.29
   H2O + NAD + Protocatechuatealdehyde <-> 2 H+ + NADH + Homoprotocatechuate  (cytosol)
   Genes: k141_30566_2932_1442
   KEGG R03300; MetaNetX MNXR94831

5. p-cumic aldehyde:NAD+ oxidoreductase (rxn03550_c0), EC 1.2.1.29
   H2O + NAD + Cuminaldehyde <-> 2 H+ + NADH + p-Cumate  (cytosol)
   Genes: k141_30566_2893_1448
   KEGG R05235; MetaNetX MNXR109411

Genes: k141_30566_2857_1433, k141_30566_2893_1448, k141_30566_2932_1442